Clostridium_innocuum_HFG2 (aitorres2/Analysis-of-Metabolic-Interactions-in-a-Synthetic-Consortium-Including-Butyrogenic-Gut-Microbes): phenylethylamine degradation I
Organism: [Clostridium] innocuum
4 reactions and 1 gene.

1. Tyramine:oxygen oxidoreductase(deaminating)(flavin-containing), EC 1.4.3.4, 1.4.3.9
   H2O + O2 + Tyramine → H2O2 + NH3 + 4-Hydroxyphenylacetaldehyde  (cytosol)
   Genes: contig_54_19085_18015

2. Aminoacetone:oxygen oxidoreductase(deaminating)(flavin-containing), EC 1.4.3.4, 1.4.3.9
   H2O + O2 + Aminoacetone → H2O2 + NH3 + 2-Oxopropanal  (cytosol)
   Genes: contig_54_19085_18015

3. Phenethylamine:oxygen oxidoreductase (deaminating), EC 1.4.3.4, 1.4.3.9
   H2O + O2 + Phenethylamine → H2O2 + NH3 + alpha-Tolualdehyde  (cytosol)
   Genes: contig_54_19085_18015

4. 4-(2-Aminoethyl)-1,2-benzenediol:oxygen oxidoreductase(deaminating)(flavin-containing), EC 1.4.3.4, 1.4.3.9
   H2O + O2 + Dopamine → H2O2 + NH3 + Protocatechuatealdehyde  (cytosol)
   Genes: contig_54_19085_18015